AGORA2 Escherichia coli KTE231: Purine synthesis
Organism: Escherichia coli KTE231
13 reactions and 14 genes.

1. adenylsuccinate lyase, EC 4.3.2.2
   N6-(1,2-Dicarboxyethyl)-AMP ⇌ AMP + Fumarate  (cytosol)
   Genes: (WP_000423742.1 or WC9_RS18320) or (WC9_RS18320 or WP_000423742.1)
   Rhea 16856; KEGG R01083; MetaNetX MNXR95493

2. adenylosuccinate lyase, EC 4.3.2.2
   (S)-2-[5-Amino-1-(5-phospho-D-ribosyl)imidazole-4-carboxamido]succinate ⇌ 5-Amino-1-(5-Phospho-D-ribosyl)imidazole-4-carboxamide + Fumarate  (cytosol)
   Genes: (WC9_RS18320 or WP_000423742.1) or (WC9_RS18320 or WP_000423742.1)
   MetaNetX MNXR95494

3. Phosphoribosylaminoimidazolecarboxamide Formyltransferase, EC 2.1.2.3
   10-Formyltetrahydrofolate + 5-Amino-1-(5-Phospho-D-ribosyl)imidazole-4-carboxamide ⇌ 5-Formamido-1-(5-phospho-D-ribosyl)imidazole-4-carboxamide + 5,6,7,8-Tetrahydrofolate  (cytosol)
   Genes: 1169323.3.4404_12.peg
   Rhea 22195; KEGG R04560; MetaNetX MNXR95639

4. IMP Cyclohydrolase, EC 2.1.2.3, 3.5.4.10
   H2O + IMP ⇌ 5-Formamido-1-(5-phospho-D-ribosyl)imidazole-4-carboxamide  (cytosol)
   Genes: 1169323.3.4404_12.peg
   Rhea 18448; KEGG R01127; MetaNetX MNXR100783

5. Glutamine Phosphoribosyldiphosphate Amidotransferase, EC 2.4.2.14
   L-glutamine + H2O + 5-Phospho-alpha-D-ribose 1-diphosphate → L-glutamate + Diphosphate + 5-Phospho-beta-D-ribosylamine  (cytosol)
   Genes: 1169323.3.2531.peg
   Rhea 14908; KEGG R01072; MetaNetX MNXR100287

6. phosphoribosylglycinamide synthetase, EC 6.3.4.13
   ATP + Glycine + 5-Phospho-beta-D-ribosylamine → ADP + N1-(5-Phospho-D-ribosyl)glycinamide + H+ + phosphate  (cytosol)
   Genes: 1169323.3.4403.peg
   MetaNetX MNXR69784

7. phosphoribosylglycinamide formyltransferase, irreversible, EC 2.1.2.2
   10-Formyltetrahydrofolate + N1-(5-Phospho-D-ribosyl)glycinamide → N2-Formyl-N1-(5-phospho-D-ribosyl)glycinamide + H+ + 5,6,7,8-Tetrahydrofolate  (cytosol)
   Genes: 1169323.3.1980_4.peg or 1169323.3.2695_3.peg
   MetaNetX MNXR2551

8. Phosphoribosylformylglycinamidine Synthase, EC 6.3.5.3
   ATP + N2-Formyl-N1-(5-phospho-D-ribosyl)glycinamide + L-glutamine + H2O → ADP + 2-(Formamido)-N1-(5-phospho-D-ribosyl)acetamidine + L-glutamate + H+ + phosphate  (cytosol)
   Genes: 1169323.3.2761_5_6.peg or 1169323.3.2761_5_6.peg
   MetaNetX MNXR103165

9. phosphoribosylaminoimidazole synthase, EC 6.3.3.1
   ATP + 2-(Formamido)-N1-(5-phospho-D-ribosyl)acetamidine → ADP + 5-amino-1-(5-phospho-D-ribosyl)imidazole + 2 H+ + phosphate  (cytosol)
   Genes: 1169323.3.2694_8.peg
   MetaNetX MNXR103157

10. Phosphoribosylaminoimidazole carboxylase, EC 4.1.1.21
   5-amino-1-(5-phospho-D-ribosyl)imidazole + ATP + Bicarbonate → 5-amino-1-(5-phospho-D-ribosyl)imidazole-4-carboxylate + ADP + H+ + phosphate  (cytosol)
   Genes: 1169323.3.355_9.peg
   MetaNetX MNXR79878

11. phosphoribosylaminoimidazolesuccinocarboxamide synthase, EC 6.3.2.6
   5-amino-1-(5-phospho-D-ribosyl)imidazole-4-carboxylate + L-aspartate + ATP → (S)-2-[5-Amino-1-(5-phospho-D-ribosyl)imidazole-4-carboxamido]succinate + ADP + H+ + phosphate  (cytosol)
   Genes: 1169323.3.2671_10.peg
   MetaNetX MNXR103158

12. GAR transformylase-T, EC 2.1.2.-
   ATP + Formate + N1-(5-Phospho-D-ribosyl)glycinamide → ADP + N2-Formyl-N1-(5-phospho-D-ribosyl)glycinamide + H+ + phosphate  (cytosol)
   Genes: WC9_RS14670 or WP_000173461.1
   MetaNetX MNXR2552

13. Insosine Kinase, EC 2.7.1.73
   ATP + Inosine → ADP + H+ + IMP  (cytosol)
   Genes: WC9_RS22665
   Rhea 21143; KEGG R01131; MetaNetX MNXR100845